Microbial metabolism in diverse environments - Yersinia enterocolitica FORC_002 (part 2 of 2)
KEGG pathway yef01120
Organism: Yersinia enterocolitica FORC_002 (Prokaryotes > Bacteria > Enterobacteria > Yersinia)
Derived from the reference map by orthology, which does not show that the pathway is active here.

Further reactions
- (S)-4-Amino-5-oxopentanoate <=> 5-Aminolevulinate. 5-Aminolevulinate <=> (S)-4-Amino-5-oxopentanoate (R02272, EC 5.4.3.8). Catalysed by glutamate-1-semialdehyde 2,1-aminomutase: FORC2_3365.
- 5-Aminolevulinate <=> Porphobilinogen. 2 5-Aminolevulinate <=> Porphobilinogen + 2 H2O (R00036, EC 4.2.1.24). Catalysed by porphobilinogen synthase: FORC2_3840.
- Porphobilinogen <=> Hydroxymethylbilane. 4 Porphobilinogen + H2O <=> Hydroxymethylbilane + 4 Ammonia (R00084, EC 2.5.1.61). Catalysed by hydroxymethylbilane synthase: FORC2_3913.
- Hydroxymethylbilane <=> Uroporphyrinogen III. Hydroxymethylbilane <=> Uroporphyrinogen III + H2O (R03165, EC 4.2.1.75). Catalysed by uroporphyrinogen-III synthase: FORC2_3914.
- Uroporphyrinogen III <=> Precorrin 2. 2 S-Adenosyl-L-methionine + Uroporphyrinogen III <=> 2 S-Adenosyl-L-homocysteine + Precorrin 2 (R03194, EC 2.1.1.107). Catalysed by uroporphyrin-III C-methyltransferase / precorrin-2 dehydrogenase / sirohydrochlorin ferrochelatase: FORC2_0226, FORC2_3339; uroporphyrin-III C-methyltransferase: FORC2_0156, FORC2_2729; uroporphyrin-III C-methyltransferase: FORC2_3915.
- Precorrin 2 <=> Sirohydrochlorin. Precorrin 2 + NAD+ <=> Sirohydrochlorin + NADH + H+ (R03947, EC 1.3.1.76). Catalysed by uroporphyrin-III C-methyltransferase / precorrin-2 dehydrogenase / sirohydrochlorin ferrochelatase: FORC2_0226, FORC2_3339.
- Isocitrate <=> Glyoxylate. Isocitrate <=> Succinate + Glyoxylate (R00479, EC 4.1.3.1). Catalysed by isocitrate/methylisocitrate lyase: FORC2_0313.
- 3-Phospho-D-glycerate <=> 3-Phosphonooxypyruvate. 3-Phospho-D-glycerate + NAD+ <=> 3-Phosphonooxypyruvate + NADH + H+ (R01513, EC 1.1.1.95). Catalysed by D-3-phosphoglycerate dehydrogenase / 2-oxoglutarate reductase: FORC2_0735, FORC2_2584.
- Glycerone phosphate <=> Methylglyoxal. Glycerone phosphate <=> Methylglyoxal + Orthophosphate (R01016, EC 4.2.3.3). Catalysed by methylglyoxal synthase: FORC2_1613.
- D-Ribose 5-phosphate <=> 5-Phospho-alpha-D-ribose 1-diphosphate. ATP + D-Ribose 5-phosphate <=> AMP + 5-Phospho-alpha-D-ribose 1-diphosphate (R01049, EC 2.7.6.1). Catalysed by ribose-phosphate pyrophosphokinase: FORC2_1832.
- L-Serine <=> O-Acetyl-L-serine. L-Serine + Acetyl-CoA <=> O-Acetyl-L-serine + CoA (R00586, EC 2.3.1.30). Catalysed by serine O-acetyltransferase: FORC2_4016.
- Hydrogen sulfide + O-Acetyl-L-serine <=> Acetate + L-Cysteine. O-Acetyl-L-serine + Hydrogen sulfide <=> L-Cysteine + Acetate (R00897, EC 2.5.1.47). Catalysed by cysteine synthase: FORC2_1229.
- L-Serine <=> 5,10-Methylenetetrahydromethanopterin. L-Serine + 5,6,7,8-Tetrahydromethanopterin <=> 5,10-Methylenetetrahydromethanopterin + Glycine + H2O (R09099, EC 2.1.2.1). Catalysed by glycine hydroxymethyltransferase: FORC2_1061.
- 2-Phospho-D-glycerate <=> 3-Phospho-D-glycerate (R01518, EC 5.4.2.11, 5.4.2.12). Catalysed by 2,3-bisphosphoglycerate-dependent phosphoglycerate mutase: FORC2_2904; 2,3-bisphosphoglycerate-independent phosphoglycerate mutase: FORC2_4021; 2,3-bisphosphoglycerate-dependent phosphoglycerate mutase: FORC2_3500.
- alpha-D-Glucose 6-phosphate <=> beta-D-Fructose 6-phosphate (R02740, EC 5.3.1.9). Catalysed by glucose-6-phosphate isomerase: FORC2_0321.
- 4-Hydroxybenzoate <=> Phenol. 4-Hydroxybenzoate <=> Phenol + CO2 (R01238, EC 4.1.1.61). Catalysed by flavin prenyltransferase: FORC2_1366.
- Formate <=> CO2. Formate + NAD+ <=> H+ + CO2 + NADH (R00519, EC 1.17.1.9). Catalysed by formate dehydrogenase major subunit: FORC2_0039, FORC2_0040; formate dehydrogenase iron-sulfur subunit: FORC2_0041; formate dehydrogenase subunit gamma: FORC2_0042.
- S-(Hydroxymethyl)glutathione <=> S-Formylglutathione. S-(Hydroxymethyl)glutathione + NAD+ <=> S-Formylglutathione + NADH + H+ (R06983, EC 1.1.1.284). Catalysed by S-(hydroxymethyl)glutathione dehydrogenase / alcohol dehydrogenase: FORC2_2801.
- S-Formylglutathione <=> Formate. S-Formylglutathione + H2O <=> Formate + Glutathione (R00527, EC 3.1.2.12). Catalysed by S-formylglutathione hydrolase: FORC2_2802.
- D-Gluconic acid <=> 6-Phospho-D-gluconate. ATP + D-Gluconic acid <=> ADP + 6-Phospho-D-gluconate (R01737, EC 2.7.1.12). Catalysed by gluconokinase: FORC2_0176, FORC2_1408.
- D-Gluconic acid <=> 2-Keto-D-gluconic acid. D-Gluconic acid + NADP+ <=> 2-Keto-D-gluconic acid + NADPH + H+ (R01739, EC 1.1.1.215). Catalysed by glyoxylate/hydroxypyruvate/2-ketogluconate reductase: FORC2_0016.
- 2-Dehydro-3-deoxy-D-gluconate <=> (4S)-4,6-Dihydroxy-2,5-dioxohexanoate. 2-Dehydro-3-deoxy-D-gluconate + NAD+ <=> (4S)-4,6-Dihydroxy-2,5-dioxohexanoate + NADH + H+ (R01542, EC 1.1.1.127). Catalysed by 2-dehydro-3-deoxy-D-gluconate 5-dehydrogenase: FORC2_2249.
- L-Aspartate 4-semialdehyde <=> (2S,4S)-4-Hydroxy-2,3,4,5-tetrahydrodipicolinate. L-Aspartate 4-semialdehyde + Pyruvate <=> (2S,4S)-4-Hydroxy-2,3,4,5-tetrahydrodipicolinate + H2O (R10147, EC 4.3.3.7). Catalysed by 4-hydroxy-tetrahydrodipicolinate synthase: FORC2_1148.
- 3-Hydroxypimeloyl-CoA <=> 3-Oxopimeloyl-CoA. 3-Hydroxypimeloyl-CoA + NAD+ <=> 3-Oxopimeloyl-CoA + NADH + H+ (R05305, EC 1.1.1.35). Catalysed by 3-hydroxyacyl-CoA dehydrogenase / enoyl-CoA hydratase / 3-hydroxybutyryl-CoA epimerase: FORC2_1327; 3-hydroxyacyl-CoA dehydrogenase / enoyl-CoA hydratase / 3-hydroxybutyryl-CoA epimerase / enoyl-CoA isomerase: FORC2_3835.
- 3-Oxopimeloyl-CoA <=> Glutaryl-CoA. 3-Oxopimeloyl-CoA + CoA <=> Glutaryl-CoA + Acetyl-CoA (R05586, EC 2.3.1.16). Catalysed by acetyl-CoA acyltransferase: FORC2_1326, FORC2_3836.
- Urea <=> HCO3- + Ammonia. Urea + 2 H2O <=> HCO3- + 2 Ammonia (R13420, EC 3.5.1.5). Catalysed by urease subunit alpha: FORC2_0956; urease subunit beta: FORC2_0955; urease subunit gamma: FORC2_0954.
- Ammonia <=> L-Glutamine. ATP + L-Glutamate + Ammonia <=> ADP + Orthophosphate + L-Glutamine (R00253, EC 6.3.1.2). Catalysed by glutamine synthetase: FORC2_4067.
- Allantoate <=> (S)-Ureidoglycine. Allantoate + H2O <=> (S)-Ureidoglycine + Ammonia + CO2 (R02423, EC 3.5.3.9). Catalysed by allantoate deiminase: FORC2_3191.
- Dimethyl sulfide <=> Dimethyl sulfoxide. Dimethyl sulfide + Menaquinone + H2O <=> Dimethyl sulfoxide + Menaquinol (R09501, EC 1.8.5.3). Catalysed by anaerobic dimethyl sulfoxide reductase subunit A: FORC2_3257; anaerobic dimethyl sulfoxide reductase subunit B: FORC2_3256; anaerobic dimethyl sulfoxide reductase subunit C: FORC2_3255.
- 3'-Phosphoadenylyl sulfate <=> Adenylyl sulfate. 3'-Phosphoadenylyl sulfate + H2O <=> Adenylyl sulfate + Orthophosphate (R00508, EC 3.1.3.7). Catalysed by 3'(2'), 5'-bisphosphate nucleotidase: FORC2_3686.
- O-Succinyl-L-homoserine + Hydrogen sulfide <=> L-Homocysteine + Succinate (R01288, EC 2.5.1.48). Catalysed by cystathionine gamma-synthase: FORC2_3987.
- Hydrogen sulfide <=> Polysulfide. n Hydrogen sulfide + n Quinone <=> Polysulfide + n Hydroquinone (R10152, EC 1.8.5.4). Catalysed by sulfide:quinone oxidoreductase: FORC2_3351.
- Thiosulfate <=> Sulfite. Thiosulfate + Cyanide ion <=> Sulfite + Thiocyanate (R01931, EC 2.8.1.1). Catalysed by thiosulfate/3-mercaptopyruvate sulfurtransferase: FORC2_2849; thiosulfate sulfurtransferase: FORC2_0191.
- Thiosulfate <=> Tetrathionate. Tetrathionate + 2 e- <=> 2 Thiosulfate (R10150). Catalysed by tetrathionate reductase subunit A: FORC2_1649; tetrathionate reductase subunit B: FORC2_1647; tetrathionate reductase subunit C: FORC2_1648.
- D-Glucose 1-phosphate <=> UDP-glucose. UTP + D-Glucose 1-phosphate <=> Diphosphate + UDP-glucose (R00289, EC 2.7.7.9). Catalysed by UTP--glucose-1-phosphate uridylyltransferase: FORC2_2757, FORC2_2758.
- UDP-glucose <=> UDP-glucuronate. UDP-glucose + H2O + 2 NAD+ <=> UDP-glucuronate + 2 NADH + 2 H+ (R00286, EC 1.1.1.22). Catalysed by UDPglucose 6-dehydrogenase: FORC2_1933.
- O-Phospho-L-serine <=> L-Serine. O-Phospho-L-serine + H2O <=> L-Serine + Orthophosphate (R00582, EC 3.1.3.3). Catalysed by phosphoserine phosphatase: FORC2_3516.
- (R)-Lactate <=> Pyruvate. (R)-Lactate + NAD+ <=> Pyruvate + NADH + H+ (R00704, EC 1.1.1.28). Catalysed by D-lactate dehydrogenase (quinone): FORC2_2864; D-lactate dehydrogenase: FORC2_2120.
- Ethanol <=> Acetaldehyde. Ethanol + NADP+ <=> Acetaldehyde + NADPH + H+ (R00746, EC 1.1.1.2). Catalysed by alcohol dehydrogenase (NADP+): FORC2_0495.
- Ethanol <=> Acetaldehyde. Ethanol + NAD+ <=> Acetaldehyde + NADH + H+ (R00754, EC 1.1.1.1). Catalysed by S-(hydroxymethyl)glutathione dehydrogenase / alcohol dehydrogenase: FORC2_2801; acetaldehyde dehydrogenase / alcohol dehydrogenase: FORC2_1937.
- D-Fructose 1-phosphate <=> Glycerone phosphate. D-Fructose 1-phosphate <=> Glycerone phosphate + D-Glyceraldehyde (R02568, EC 4.1.2.13). Catalysed by fructose-bisphosphate aldolase, class II: FORC2_0729.
- D-Glucose 1-phosphate <=> alpha-D-Glucose. D-Glucose 1-phosphate + H2O <=> alpha-D-Glucose + Orthophosphate (R00947, EC 3.1.3.10). Catalysed by glucose-1-phosphatase: FORC2_1346; glucose-1-phosphatase: FORC2_4065.
- alpha-D-Glucose <=> beta-D-Glucose (R01602, EC 5.1.3.3). Catalysed by aldose 1-epimerase: FORC2_2901.
- beta-D-Glucose <=> beta-D-Glucose 6-phosphate. ATP + beta-D-Glucose <=> ADP + beta-D-Glucose 6-phosphate (R01600, EC 2.7.1.2). Catalysed by glucokinase: FORC2_1245.
- alpha-D-Glucose <=> alpha-D-Glucose 6-phosphate. ATP + alpha-D-Glucose <=> ADP + alpha-D-Glucose 6-phosphate (R01786, EC 2.7.1.2). Catalysed by glucokinase: FORC2_1245.
- D-Glucose 1-phosphate <=> alpha-D-Glucose 6-phosphate (R00959, EC 5.4.2.2). Catalysed by phosphoglucomutase: FORC2_2951.
- Butanal <=> Butanoyl-CoA. Butanal + CoA + NAD+ <=> Butanoyl-CoA + NADH + H+ (R01172, EC 1.2.1.10). Catalysed by acetaldehyde dehydrogenase / alcohol dehydrogenase: FORC2_1937.
- Butanoyl-CoA <=> Crotonoyl-CoA. Butanoyl-CoA + NAD+ <=> Crotonoyl-CoA + NADH + H+ (R01171, EC 1.3.1.44). Catalysed by enoyl-[acyl-carrier protein] reductase / trans-2-enoyl-CoA reductase (NAD+): FORC2_4126.
- myo-Inositol <=> 2,4,6/3,5-Pentahydroxycyclohexanone. myo-Inositol + NAD+ <=> 2,4,6/3,5-Pentahydroxycyclohexanone + NADH + H+ (R01183, EC 1.1.1.18). Catalysed by myo-inositol 2-dehydrogenase / D-chiro-inositol 1-dehydrogenase: FORC2_0170.
- 2,4,6/3,5-Pentahydroxycyclohexanone <=> 3D-3,5/4-Trihydroxycyclohexane-1,2-dione. 2,4,6/3,5-Pentahydroxycyclohexanone <=> 3D-3,5/4-Trihydroxycyclohexane-1,2-dione + H2O (R02782, EC 4.2.1.44). Catalysed by inosose dehydratase: FORC2_0171.
- 3D-3,5/4-Trihydroxycyclohexane-1,2-dione <=> 5-Deoxy-D-glucuronate. 3D-3,5/4-Trihydroxycyclohexane-1,2-dione + H2O <=> 5-Deoxy-D-glucuronate (R08603, EC 3.7.1.22). Catalysed by 3D-(3,5/4)-trihydroxycyclohexane-1,2-dione acylhydrolase (decyclizing): FORC2_0169.
- 5-Deoxy-D-glucuronate <=> 2-Deoxy-5-keto-D-gluconic acid (R08503, EC 5.3.1.30). Catalysed by 5-deoxy-glucuronate isomerase: FORC2_0166.
- 2-Deoxy-5-keto-D-gluconic acid <=> 2-Deoxy-5-keto-D-gluconic acid 6-phosphate. 2-Deoxy-5-keto-D-gluconic acid + ATP <=> 2-Deoxy-5-keto-D-gluconic acid 6-phosphate + ADP (R05661, EC 2.7.1.92). Catalysed by 5-dehydro-2-deoxygluconokinase: FORC2_0168.
- Benzoyl phosphate <=> Benzoate. Benzoyl phosphate + H2O <=> Benzoate + Orthophosphate (R01421, EC 3.6.1.7). Catalysed by acylphosphatase: FORC2_1620.
- D-Glucuronate <=> D-Fructuronate (R01482, EC 5.3.1.12). Catalysed by glucuronate isomerase: FORC2_0509.
- Pyridoxamine <=> Pyridoxal. Pyridoxamine + H2O + Oxygen <=> Pyridoxal + Ammonia + Hydrogen peroxide (R01710, EC 1.4.3.5). Catalysed by pyridoxamine 5'-phosphate oxidase: FORC2_2163.
- Pyridoxine <=> Pyridoxal. Pyridoxine + Oxygen <=> Pyridoxal + Hydrogen peroxide (R01711, EC 1.4.3.5). Catalysed by pyridoxamine 5'-phosphate oxidase: FORC2_2163.
- L-Homoserine <=> O-Phospho-L-homoserine. ATP + L-Homoserine <=> ADP + O-Phospho-L-homoserine (R01771, EC 2.7.1.39). Catalysed by homoserine kinase: FORC2_3494.
- O-Phospho-L-homoserine <=> L-Threonine. O-Phospho-L-homoserine + H2O <=> L-Threonine + Orthophosphate (R01466, EC 4.2.3.1). Catalysed by threonine synthase: FORC2_3493.
- L-Threonine <=> Glycine. L-Threonine <=> Glycine + Acetaldehyde (R00751, EC 4.1.2.48). Catalysed by threonine aldolase: FORC2_1536.
- L-Homoserine <=> L-Aspartate 4-semialdehyde. L-Homoserine + NAD+ <=> L-Aspartate 4-semialdehyde + NADH + H+ (R01773, EC 1.1.1.3). Catalysed by bifunctional aspartokinase / homoserine dehydrogenase 1: FORC2_3495; bifunctional aspartokinase / homoserine dehydrogenase 2: FORC2_3986.
- L-Homoserine <=> L-Aspartate 4-semialdehyde. L-Homoserine + NADP+ <=> L-Aspartate 4-semialdehyde + NADPH + H+ (R01775, EC 1.1.1.3). Catalysed by bifunctional aspartokinase / homoserine dehydrogenase 1: FORC2_3495; bifunctional aspartokinase / homoserine dehydrogenase 2: FORC2_3986.
- L-Homoserine <=> O-Succinyl-L-homoserine. Succinyl-CoA + L-Homoserine <=> CoA + O-Succinyl-L-homoserine (R01777, EC 2.3.1.46). Catalysed by homoserine O-succinyltransferase/O-acetyltransferase: FORC2_0311.
- Pectin <=> Pectate. Pectin + n H2O <=> n Methanol + Pectate (R02362, EC 3.1.1.11). Catalysed by pectinesterase: FORC2_3542.
- Pectate <=> 4-(4-Deoxy-alpha-D-gluc-4-enuronosyl)-D-galacturonate. Pectate <=> 4-(4-Deoxy-alpha-D-gluc-4-enuronosyl)-D-galacturonate + Pectate (R02361, EC 4.2.2.2, 4.2.2.9). Catalysed by pectate lyase: FORC2_0109; pectate disaccharide-lyase: FORC2_2251.
- 4-(4-Deoxy-alpha-D-gluc-4-enuronosyl)-D-galacturonate <=> 5-Dehydro-4-deoxy-D-glucuronate. 4-(4-Deoxy-alpha-D-gluc-4-enuronosyl)-D-galacturonate <=> 2 5-Dehydro-4-deoxy-D-glucuronate (R04382, EC 4.2.2.6). Catalysed by oligogalacturonide lyase: FORC2_2262.
- D-Mannonate <=> D-Fructuronate. D-Mannonate + NAD+ <=> D-Fructuronate + NADH + H+ (R02454, EC 1.1.1.57). Catalysed by fructuronate reductase: FORC2_1475.
- Trimethylamine N-oxide <=> Trimethylamine. Trimethylamine + 2 Ferricytochrome c + H2O <=> Trimethylamine N-oxide + 2 Ferrocytochrome c + 2 H+ (R02560, EC 1.7.2.3). Catalysed by trimethylamine-N-oxide reductase (cytochrome c): FORC2_1481.
- N-Succinyl-LL-2,6-diaminoheptanedioate <=> LL-2,6-Diaminoheptanedioate. N-Succinyl-LL-2,6-diaminoheptanedioate + H2O <=> Succinate + LL-2,6-Diaminoheptanedioate (R02734, EC 3.5.1.18). Catalysed by succinyl-diaminopimelate desuccinylase: FORC2_1157.
- LL-2,6-Diaminoheptanedioate <=> meso-2,6-Diaminoheptanedioate (R02735, EC 5.1.1.7). Catalysed by diaminopimelate epimerase: FORC2_3909.
- meso-2,6-Diaminoheptanedioate <=> L-Lysine. meso-2,6-Diaminoheptanedioate <=> L-Lysine + CO2 (R00451, EC 4.1.1.20). Catalysed by diaminopimelate decarboxylase: FORC2_0823.
- Oxamate + Carbamoyl phosphate <=> Oxalureate. Carbamoyl phosphate + Oxamate <=> Orthophosphate + Oxalureate (R02937, EC 2.1.3.5). Catalysed by oxamate carbamoyltransferase: FORC2_3200.
- L-Fucose <=> L-Fuculose (R03163, EC 5.3.1.25, 5.3.1.3). Catalysed by L-fucose/D-arabinose isomerase: FORC2_3261.
- L-Fuculose <=> L-Fuculose 1-phosphate. ATP + L-Fuculose <=> ADP + L-Fuculose 1-phosphate (R03241, EC 2.7.1.51). Catalysed by L-fuculokinase: FORC2_3262.
- L-Fuculose 1-phosphate <=> (S)-Lactaldehyde + Glycerone phosphate. L-Fuculose 1-phosphate <=> Glycerone phosphate + (S)-Lactaldehyde (R02262, EC 4.1.2.17). Catalysed by L-fuculose-phosphate aldolase: FORC2_3259.
- D-Fructose <=> D-Fructose 1-phosphate. Protein N(pi)-phospho-L-histidine + D-Fructose <=> Protein histidine + D-Fructose 1-phosphate (R03232, EC 2.7.1.202). Catalysed by fructose PTS system EIIBC or EIIC component: FORC2_1486.
- 7-Methyl-3-oxo-6-octenoyl-CoA <=> 5-Methylhex-4-enoyl-CoA + Acetyl-CoA. 7-Methyl-3-oxo-6-octenoyl-CoA + CoA <=> 5-Methylhex-4-enoyl-CoA + Acetyl-CoA (R08091, EC 2.3.1.16). Catalysed by acetyl-CoA acyltransferase: FORC2_1326, FORC2_3836.
- (2E)-5-Methylhexa-2,4-dienoyl-CoA <=> 3-Hydroxy-5-methylhex-4-enoyl-CoA. (2E)-5-Methylhexa-2,4-dienoyl-CoA + H2O <=> 3-Hydroxy-5-methylhex-4-enoyl-CoA (R08093, EC 4.2.1.17). Catalysed by 3-hydroxyacyl-CoA dehydrogenase / enoyl-CoA hydratase / 3-hydroxybutyryl-CoA epimerase: FORC2_1327; 3-hydroxyacyl-CoA dehydrogenase / enoyl-CoA hydratase / 3-hydroxybutyryl-CoA epimerase / enoyl-CoA isomerase: FORC2_3835.
- 3-Hydroxy-5-methylhex-4-enoyl-CoA <=> 5-Methyl-3-oxo-4-hexenoyl-CoA. 3-Hydroxy-5-methylhex-4-enoyl-CoA + NAD+ <=> 5-Methyl-3-oxo-4-hexenoyl-CoA + NADH + H+ (R08094, EC 1.1.1.35). Catalysed by 3-hydroxyacyl-CoA dehydrogenase / enoyl-CoA hydratase / 3-hydroxybutyryl-CoA epimerase: FORC2_1327; 3-hydroxyacyl-CoA dehydrogenase / enoyl-CoA hydratase / 3-hydroxybutyryl-CoA epimerase / enoyl-CoA isomerase: FORC2_3835.
- 5-Methyl-3-oxo-4-hexenoyl-CoA <=> 3-Methylcrotonyl-CoA. 5-Methyl-3-oxo-4-hexenoyl-CoA + CoA <=> 3-Methylcrotonyl-CoA + Acetyl-CoA (R08095, EC 2.3.1.16). Catalysed by acetyl-CoA acyltransferase: FORC2_1326, FORC2_3836.
- O-Phospho-L-serine <=> 3-Phosphonooxypyruvate. O-Phospho-L-serine + 2-Oxoglutarate <=> 3-Phosphonooxypyruvate + L-Glutamate (R04173, EC 2.6.1.52). Catalysed by phosphoserine aminotransferase: FORC2_1566.
- 2,3,4,5-Tetrahydrodipicolinate <=> (2S,4S)-4-Hydroxy-2,3,4,5-tetrahydrodipicolinate. 2,3,4,5-Tetrahydrodipicolinate + NAD+ + H2O <=> (2S,4S)-4-Hydroxy-2,3,4,5-tetrahydrodipicolinate + NADH + H+ (R04198, EC 1.17.1.8). Catalysed by 4-hydroxy-tetrahydrodipicolinate reductase: FORC2_3476.
- 2,3,4,5-Tetrahydrodipicolinate <=> (2S,4S)-4-Hydroxy-2,3,4,5-tetrahydrodipicolinate. 2,3,4,5-Tetrahydrodipicolinate + NADP+ + H2O <=> (2S,4S)-4-Hydroxy-2,3,4,5-tetrahydrodipicolinate + NADPH + H+ (R04199, EC 1.17.1.8). Catalysed by 4-hydroxy-tetrahydrodipicolinate reductase: FORC2_3476.
- Protoanemonin <=> cis-Acetylacrylate. Protoanemonin + H2O <=> cis-Acetylacrylate (R05510, EC 3.1.1.45). Catalysed by carboxymethylenebutenolidase: FORC2_3853.
- 2,3,4,5-Tetrahydrodipicolinate <=> N-Succinyl-2-L-amino-6-oxoheptanedioate. Succinyl-CoA + 2,3,4,5-Tetrahydrodipicolinate + H2O <=> CoA + N-Succinyl-2-L-amino-6-oxoheptanedioate (R04365, EC 2.3.1.117). Catalysed by 2,3,4,5-tetrahydropyridine-2,6-dicarboxylate N-succinyltransferase: FORC2_0862.
- N-Succinyl-LL-2,6-diaminoheptanedioate <=> N-Succinyl-2-L-amino-6-oxoheptanedioate. N-Succinyl-LL-2,6-diaminoheptanedioate + 2-Oxoglutarate <=> N-Succinyl-2-L-amino-6-oxoheptanedioate + L-Glutamate (R04475, EC 2.6.1.17). Catalysed by acetylornithine/N-succinyldiaminopimelate aminotransferase: FORC2_0237.
- cis-4-Carboxymethylenebut-2-en-4-olide <=> 2-Maleylacetate. cis-4-Carboxymethylenebut-2-en-4-olide + H2O <=> 2-Maleylacetate (R03893, EC 3.1.1.45). Catalysed by carboxymethylenebutenolidase: FORC2_3853.
- trans-3-Chloro-2-propene-1-ol <=> trans-3-Chloroallyl aldehyde. trans-3-Chloro-2-propene-1-ol + NAD+ <=> trans-3-Chloroallyl aldehyde + NADH + H+ (R05233, EC 1.1.1.1). Catalysed by S-(hydroxymethyl)glutathione dehydrogenase / alcohol dehydrogenase: FORC2_2801; acetaldehyde dehydrogenase / alcohol dehydrogenase: FORC2_1937.
- cis-3-Chloro-2-propene-1-ol <=> cis-3-Chloroallyl aldehyde. cis-3-Chloro-2-propene-1-ol + NAD+ <=> cis-3-Chloroallyl aldehyde + NADH + H+ (R05234, EC 1.1.1.1). Catalysed by S-(hydroxymethyl)glutathione dehydrogenase / alcohol dehydrogenase: FORC2_2801; acetaldehyde dehydrogenase / alcohol dehydrogenase: FORC2_1937.
- Benzoylacetyl-CoA <=> Benzoyl-CoA. Benzoylacetyl-CoA + CoA <=> Benzoyl-CoA + Acetyl-CoA (R05506, EC 2.3.1.16). Catalysed by acetyl-CoA acyltransferase: FORC2_1326, FORC2_3836.
- cis-2-Chloro-4-carboxymethylenebut-2-en-1,4-olide <=> 2-Chloromaleylacetate. cis-2-Chloro-4-carboxymethylenebut-2-en-1,4-olide + H2O <=> 2-Chloromaleylacetate (R05511, EC 3.1.1.45). Catalysed by carboxymethylenebutenolidase: FORC2_3853.
- trans-4-Carboxymethylenebut-2-en-4-olide <=> 2-Maleylacetate. trans-4-Carboxymethylenebut-2-en-4-olide + H2O <=> 2-Maleylacetate (R06838, EC 3.1.1.45). Catalysed by carboxymethylenebutenolidase: FORC2_3853.
- D-Mannonate <=> 2-Dehydro-3-deoxy-D-gluconate. D-Mannonate <=> 2-Dehydro-3-deoxy-D-gluconate + H2O (R05606, EC 4.2.1.8). Catalysed by mannonate dehydratase: FORC2_1477.
- 2,5-Dichloro-carboxymethylenebut-2-en-4-olide <=> 2,5-Dichloro-4-oxohex-2-enedioate. 2,5-Dichloro-carboxymethylenebut-2-en-4-olide + H2O <=> 2,5-Dichloro-4-oxohex-2-enedioate (R06835, EC 3.1.1.45). Catalysed by carboxymethylenebutenolidase: FORC2_3853.
- 1-Hydroxymethylnaphthalene <=> 1-Naphthaldehyde. 1-Hydroxymethylnaphthalene + NAD+ <=> 1-Naphthaldehyde + NADH + H+ (R06917, EC 1.1.1.1). Catalysed by S-(hydroxymethyl)glutathione dehydrogenase / alcohol dehydrogenase: FORC2_2801; acetaldehyde dehydrogenase / alcohol dehydrogenase: FORC2_1937.
- (2-Naphthyl)methanol <=> 2-Naphthaldehyde. (2-Naphthyl)methanol + NAD+ <=> 2-Naphthaldehyde + NADH + H+ (R06927, EC 1.1.1.1). Catalysed by S-(hydroxymethyl)glutathione dehydrogenase / alcohol dehydrogenase: FORC2_2801; acetaldehyde dehydrogenase / alcohol dehydrogenase: FORC2_1937.
- Trinitrotoluene <=> 4-Hydroxylamino-2,6-dinitrotoluene. Trinitrotoluene + 2 NADPH + 2 H+ <=> 4-Hydroxylamino-2,6-dinitrotoluene + 2 NADP+ + H2O (R08014, EC 1.-.-.-). Catalysed by N-ethylmaleimide reductase: FORC2_0992, FORC2_2175, FORC2_3018.
- 2,4-Diamino-6-nitrotoluene <=> 2,4-Diamino-6-hydroxylaminotoluene (R08034, EC 1.12.99.6). Catalysed by hydrogenase large subunit: FORC2_0645; hydrogenase small subunit: FORC2_0642.
- Trinitrotoluene <=> 4-Hydroxylamino-2,6-dinitrotoluene. Trinitrotoluene + 2 NADH + 2 H+ <=> 4-Hydroxylamino-2,6-dinitrotoluene + 2 NAD+ + H2O (R08017, EC 1.-.-.-). Catalysed by N-ethylmaleimide reductase: FORC2_0992, FORC2_2175, FORC2_3018.
- Trinitrotoluene <=> 2-Hydroxylamino-4,6-dinitrotoluene. Trinitrotoluene + 2 NADH + 2 H+ <=> 2-Hydroxylamino-4,6-dinitrotoluene + 2 NAD+ + H2O (R08042, EC 1.-.-.-). Catalysed by N-ethylmaleimide reductase: FORC2_0992, FORC2_2175, FORC2_3018.
- 5-Fluoromuconolactone <=> 2-Maleylacetate. 5-Fluoromuconolactone + H2O <=> 2-Maleylacetate + Hydrofluoric acid (R08120, EC 3.1.1.45). Catalysed by carboxymethylenebutenolidase: FORC2_3853.
- 4-Fluoromuconolactone <=> 2-Maleylacetate. 4-Fluoromuconolactone + H2O <=> 2-Maleylacetate + Hydrofluoric acid (R08121, EC 3.1.1.45). Catalysed by carboxymethylenebutenolidase: FORC2_3853.
- L-Fuconate <=> 2-Dehydro-3-deoxy-L-fuconate. L-Fuconate <=> 2-Dehydro-3-deoxy-L-fuconate + H2O (R03688, EC 4.2.1.68). Catalysed by L-fuconate dehydratase: FORC2_1730.
- 2,3,5-Trichlorodienelactone <=> 2,3,5-Trichloromaleylacetate. 2,3,5-Trichlorodienelactone + H2O <=> 2,3,5-Trichloromaleylacetate (R09136, EC 3.1.1.45). Catalysed by carboxymethylenebutenolidase: FORC2_3853.
- 3-Chloro-2-methyldienelactone <=> 3-Chloro-2-methylmaleylacetate. 3-Chloro-2-methyldienelactone + H2O <=> 3-Chloro-2-methylmaleylacetate (R09220, EC 3.1.1.45). Catalysed by carboxymethylenebutenolidase: FORC2_3853.
- 2-Chloro-5-methyl-cis-dienelactone <=> 2-Chloro-5-methylmaleylacetate. 2-Chloro-5-methyl-cis-dienelactone + H2O <=> 2-Chloro-5-methylmaleylacetate (R09222, EC 3.1.1.45). Catalysed by carboxymethylenebutenolidase: FORC2_3853.
- 1D-chiro-Inositol <=> 1-Keto-D-chiro-inositol. 1D-chiro-Inositol + NAD+ <=> 1-Keto-D-chiro-inositol + NADH + H+ (R09951, EC 1.1.1.369). Catalysed by myo-inositol 2-dehydrogenase / D-chiro-inositol 1-dehydrogenase: FORC2_0170.
- 1-Keto-D-chiro-inositol <=> 2,4,6/3,5-Pentahydroxycyclohexanone (R09952, EC 5.3.99.11). Catalysed by 2-keto-myo-inositol isomerase: FORC2_0164.
- Oxamate <=> Ammonia + Oxalate. Oxamate + H2O <=> Oxalate + Ammonia (R11617, EC 3.5.1.126). Catalysed by oxamate amidohydrolase: FORC2_3198.
- 3,24-Dioxocholest-4-en-26-oyl-CoA <=> 3-Oxochol-4-en-24-oyl-CoA. 3,24-Dioxocholest-4-en-26-oyl-CoA + CoA <=> 3-Oxochol-4-en-24-oyl-CoA + Propanoyl-CoA (R13467, EC 2.3.1.16). Catalysed by acetyl-CoA acyltransferase: FORC2_1326, FORC2_3836.
- 3,22-Dioxochol-4-en-24-oyl-CoA <=> 3-Oxopregnene-20-carboxyl-CoA. 3,22-Dioxochol-4-en-24-oyl-CoA + CoA <=> 3-Oxopregnene-20-carboxyl-CoA + Acetyl-CoA (R13471, EC 2.3.1.16). Catalysed by acetyl-CoA acyltransferase: FORC2_1326, FORC2_3836.
- 3-[(3aS,4S,5R,7aS)-5-Hydroxy-7a-methyl-1-oxooctahydro-1H-inden-4-yl]-3-oxopropanoyl-CoA <=> (3aS,4S,5R,7aS)-5-Hydroxy-7a-methyl-1-oxooctahydro-1H-indene-4-carboxyl-CoA + Acetyl-CoA. 3-[(3aS,4S,5R,7aS)-5-Hydroxy-7a-methyl-1-oxooctahydro-1H-inden-4-yl]-3-oxopropanoyl-CoA + CoA <=> (3aS,4S,5R,7aS)-5-Hydroxy-7a-methyl-1-oxooctahydro-1H-indene-4-carboxyl-CoA + Acetyl-CoA (R13479, EC 2.3.1.16). Catalysed by acetyl-CoA acyltransferase: FORC2_1326, FORC2_3836.
- 9-Carboxy-6-methyl-3,7-dioxononanoyl-CoA <=> 7-Carboxy-4-methyl-5-oxoheptanoyl-CoA. 9-Carboxy-6-methyl-3,7-dioxononanoyl-CoA + CoA <=> 7-Carboxy-4-methyl-5-oxoheptanoyl-CoA + Acetyl-CoA (R13483, EC 2.3.1.16). Catalysed by acetyl-CoA acyltransferase: FORC2_1326, FORC2_3836.

Other genes on the map
- FORC2_2248: 5-keto-4-deoxyuronate isomerase [K01815; EC 5.3.1.17]
- FORC2_3263: fucose isomerase [K02431; EC 5.1.3.29]
- FORC2_1482: cytochrome C [K03532]
- FORC2_1074: 2Fe-2S ferredoxin [K04755]
- FORC2_2247: pectin degradation protein [K26933; EC 4.2.99.25]

Modules complete in this genome
- Pentose phosphate pathway (Pentose phosphate cycle) (M00004)
- Pentose phosphate pathway, oxidative phase, glucose-6P => ribulose-5P (M00006)
- Pentose phosphate pathway, non-oxidative phase, fructose-6P => ribose-5P (M00007)
- Entner-Doudoroff pathway, glucose-6P => glyceraldehyde-3P + pyruvate (M00008)
- Assimilatory sulfate reduction, sulfate => H2S (M00176)
- Dissimilatory nitrate reduction, nitrate => ammonia (M00530)
- Galacturonate degradation, bacteria, galacturonate => pyruvate + glyceraldehyde-3P (M00631)
- Phosphate acetyltransferase-acetate kinase pathway, acetyl-CoA => acetate (M00579)
- CAM (Crassulacean acid metabolism), dark (M00168)

Related pathways
- Glycolysis / Gluconeogenesis; Citrate cycle (TCA cycle); Pentose phosphate pathway; Fructose and mannose metabolism; Ascorbate and aldarate metabolism; Purine metabolism; Glycine, serine and threonine metabolism; Lysine biosynthesis; Lysine degradation; Tyrosine metabolism; Phenylalanine metabolism; Chlorocyclohexane and chlorobenzene degradation; Benzoate degradation; Fluorobenzoate degradation; Phosphonate and phosphinate metabolism; Inositol phosphate metabolism; Pyruvate metabolism; Toluene degradation; Chloroalkane and chloroalkene degradation; Naphthalene degradation; Aminobenzoate degradation; Glyoxylate and dicarboxylate metabolism; Nitrotoluene degradation; Styrene degradation; Methane metabolism; Carbon fixation by Calvin cycle; Other carbon fixation pathways; Vitamin B6 metabolism; Nicotinate and nicotinamide metabolism; Pinene, camphor and geraniol degradation; Nitrogen metabolism; Sulfur metabolism; Caprolactam degradation
